# Cardiolipin Biosynthesis CL(8:0/18:2(9Z,11Z)/i-21:0/i-24:0) (SMP0323759)

Organism: Mus musculus
Category: Metabolite Pathway / Metabolic

## Description
Cardiolipin (CL) is an important component of the inner mitochondrial membrane where it constitutes about 20% of the total lipid composition. It is essential for the optimal function of numerous enzymes that are involved in mitochondrial energy metabolism (Wikipedia). Cardiolipin biosynthesis occurs mainly in the mitochondria, but there also exists an alternative synthesis route for CDP-diacylglycerol that takes place in the endoplasmic reticulum. This second route may supplement this pathway. All membrane-localized enzymes are coloured dark green in the image. First, dihydroxyacetone phosphate (or glycerone phosphate) from glycolysis is used by the cytosolic enzyme glycerol-3-phosphate dehydrogenase [NAD(+)] to synthesize sn-glycerol 3-phosphate. Second, the mitochondrial outer membrane enzyme glycerol-3-phosphate acyltransferase esterifies an acyl-group to the sn-1 position of sn-glycerol 3-phosphate to form 1-acyl-sn-glycerol 3-phosphate (lysophosphatidic acid or LPA). Third, the enzyme 1-acyl-sn-glycerol-3-phosphate acyltransferase converts LPA into phosphatidic acid (PA or 1,2-diacyl-sn-glycerol 3-phosphate) by esterifying an acyl-group to the sn-2 position of the glycerol backbone. PA is then transferred to the inner mitochondrial membrane to continue cardiolipin synthesis. Fourth, magnesium-dependent phosphatidate cytidylyltransferase catalyzes the conversion of PA into CDP-diacylglycerol. Fifth, CDP-diacylglycerol--glycerol-3-phosphate 3-phosphatidyltransferase synthesizes phosphatidylglycerophosphate (PGP). Sixth, phosphatidylglycerophosphatase and protein-tyrosine phosphatase dephosphorylates PGP to form phosphatidylglycerol (PG). Last, cardiolipin synthase catalyzes the synthesis of cardiolipin by transferring a phosphatidyl group from a second CDP-diacylglycerol to PG. It requires a divalent metal cation cofactor.

## Reactions among these elements
1. Dihydroxyacetone phosphate + NADH => Glycerol 3-phosphate + NAD; enzyme: Glycerol-3-phosphate dehydrogenase [NAD(+)], cytoplasmic (Gpd1)
2. Octanoyl-CoA + Glycerol 3-phosphate => Coenzyme A + LysoPA(8:0/0:0); enzyme: Glycerol-3-phosphate acyltransferase (Gpam)

## Proteins
Glycerol-3-phosphate dehydrogenase [NAD(+)], cytoplasmic (Gpd1, P13707); Glycerol-3-phosphate dehydrogenase [NAD(+)], cytoplasmic (Gpd1, Q5DTS5); 1-Acyl-sn-glycerol-3-phosphate acyltransferase epsilon (Agpat5, Q9D1E8); 1-acyl-sn-glycerol-3-phosphate acyltransferase epsilon (Agpat5, Q8CGN6); Phosphatidate cytidylyltransferase 2 (Cds2, Q99L43); Phosphatidate cytidylyltransferase 2 (Cds2, Q6NSU1); CDP-diacylglycerol--glycerol-3-phosphate 3-phosphatidyltransferase, mitochondrial (Pgs1, Q8BHF7); CDP-diacylglycerol--glycerol-3-phosphate 3-phosphatidyltransferase, mitochondrial (Pgs1, Q8R4R7); Phosphatidylglycerophosphatase and protein-tyrosine phosphatase 1 (Ptpmt1, Q66GT5); Phosphatidylglycerophosphatase and protein-tyrosine phosphatase 1 (Ptpmt1, Q9D622); Glycerol-3-phosphate acyltransferase; Cardiolipin synthase

## Genes in the diagram
Gpam, Crls1

## Metabolites
(9Z,11Z)-Octadecadienoyl-CoA; CDP-DG(i-21:0/i-24:0); Coenzyme A; Cytidine monophosphate; Cytidine triphosphate; Dihydroxyacetone phosphate; Glycerol 3-phosphate; Hydrogen Ion; LysoPA(8:0/0:0); NAD; NADH; Octanoyl-CoA; PG(16:0/16:0); Phosphate; Pyrophosphate; Water

## References
PMID 3027100, PMID 3755721, PMID 3015943, PMID 1721057, PMID 16682971, PMID 16141072